Path2Models BMID000000141868: Phenylalanine, tyrosine and tryptophan biosynthesis
Organism: Microlunatus phosphovorus (strain ATCC 700054 / DSM 10555 / JCM 9379 / NBRC 101784 / NCIMB 13414 / VKM Ac-1990 / NM-1)
33 reactions and 54 genes.
The model assigns no subsystems; reactions are grouped by the KEGG pathway of their KEGG reaction, so a group may be only a fragment of its pathway. Arrows are two-way because the pipeline did not curate directions.

1. L-serine hydro-lyase [adding 1-C-(indol-3-yl)glycerol 3-phosphate; L-tryptophan and glyceraldehyde-3-phosphate-forming] (MNXR5139_i), EC 4.2.1.20
   H2O + D-glyceraldehyde 3-phosphate + L-tryptophan zwitterion ⇌ L-serine + (1S,2R)-1-C-(indol-3-yl)glycerol 3-phosphate(2-)  (intracellular)
   Genes: MLP_29270 or MLP_29280 or MetaCyc_GHBY_2949_MONOMER or MetaCyc_GHBY_2950_MONOMER

2. (1S,2R)-1-C-(indol-3-yl)glycerol 3-phosphate D-glyceraldehyde-3-phosphate-lyase (MNXR5141_i), EC 4.1.2.8, 4.2.1.20
   indole + D-glyceraldehyde 3-phosphate ⇌ (1S,2R)-1-C-(indol-3-yl)glycerol 3-phosphate(2-)  (intracellular)
   Genes: MLP_29270 or MetaCyc_GHBY_2949_MONOMER or MetaCyc_GHBY_2950_MONOMER

3. 1-(2-Carboxyphenylamino)-1-deoxy-D-ribulose-5-phosphate carboxy-lyase(cyclizing) (MNXR3091_i), EC 4.1.1.48
   H(+) + 1-(2-carboxylatophenylamino)-1-deoxy-D-ribulose 5-phosphate(3-) ⇌ CO(2) + H2O + (1S,2R)-1-C-(indol-3-yl)glycerol 3-phosphate(2-)  (intracellular)
   Genes: MLP_29290 or MetaCyc_GHBY_2951_MONOMER

4. prephenate hydro-lyase (decarboxylating; phenylpyruvate-forming) (MNXR4404_i), EC 1.3.1.12, 4.2.1.51, 4.2.1.91
   H(+) + prephenate ⇌ CO(2) + H2O + keto-phenylpyruvate  (intracellular)
   Genes: MLP_13150 or MetaCyc_GHBY_1327_MONOMER

5. L-arogenate hydro-lyase (decarboxylating; L-phenylalanine-forming) (MNXR8552_i), EC 4.2.1.51, 4.2.1.91
   H(+) + L-arogenate(1-) ⇌ CO(2) + H2O + L-phenylalanine  (intracellular)
   Genes: MLP_13150

6. Prephenate:NAD+ oxidoreductase(decarboxylating) (MNXR4402_i), EC 1.3.1.12, 1.3.1.43, 1.3.1.52
   prephenate + NAD(+) ⇌ NADH(2-) + CO(2) + 3-(4-hydroxyphenyl)pyruvate  (intracellular)
   Genes: MLP_26090 or MetaCyc_GHBY_2631_MONOMER

7. L-tyrosine:2-oxoglutarate aminotransferase (MNXR32524_i), EC 2.6.1.1, 2.6.1.5, 2.6.1.57, 2.6.1.9
   2-oxoglutarate + L-tyrosine zwitterion ⇌ 3-(4-hydroxyphenyl)pyruvate + L-glutamate  (intracellular)
   Genes: MLP_19820 or MLP_19830 or MLP_28550 or MLP_48240 or MetaCyc_GHBY_4850_MONOMER

8. Prephenate:NADP+ oxidoreductase(decarboxylating) (MNXR4403_i), EC 1.3.1.13, 1.3.1.43
   CO(2) + 3-(4-hydroxyphenyl)pyruvate + NADPH ⇌ NADP(+) + prephenate  (intracellular)
   Genes: MLP_26090

9. Shikimate:NADP+ 3-oxidoreductase (MNXR55917_i), EC 1.1.1.25, 1.1.1.282
   H(+) + NADPH + 3-Dehydroshikimate ⇌ NADP(+) + shikimate  (intracellular)
   Genes: MLP_05010 or MLP_12800 or MLP_26480 or MLP_29170 or MetaCyc_GHBY_1292_MONOMER or MetaCyc_GHBY_2670_MONOMER or MetaCyc_GHBY_2939_MONOMER

10. ATP:shikimate 3-phosphotransferase (MNXR4842_i), EC 2.7.1.71
   H(+) + 3-phosphoshikimate + ADP ⇌ ATP + shikimate  (intracellular)
   Genes: MLP_26450 or MLP_29230 or MetaCyc_GHBY_2667_MONOMER or MetaCyc_GHBY_2945_MONOMER

11. Shikimate:pyrroloquinoline-quinone 3-oxidoreductase (MNXR59365_i), EC 1.1.5.8, 1.1.99.25
   3-Dehydroshikimate + pyrroloquinoline quinol(3-) ⇌ pyrroloquinoline quinone + shikimate  (intracellular)
   Genes: MLP_05010 or MLP_12800 or MLP_26480 or MLP_29170

12. shikimate:NAD+ 3-oxidoreductase (MNXR56274_i), EC 1.1.1.-, 1.1.1.25, 1.1.1.282
   H(+) + NADH(2-) + 3-Dehydroshikimate ⇌ shikimate + NAD(+)  (intracellular)
   Genes: MLP_05010 or MLP_12800 or MLP_26480 or MLP_29170

13. R08569 (MNXR18224_i), EC 1.4.1.-, 1.4.1.24
   H2O + 2-amino-2,3,7-trideoxy-D-lyxo-hept-6-ulosonate + NAD(+) ⇌ H(+) + NADH(2-) + NH4(+) + (-)-3-dehydroquinate  (intracellular)
   Genes: MLP_27050

14. 3-Dehydroquinate hydro-lyase (MNXR55233_i), EC 4.2.1.10
   H2O + 3-Dehydroshikimate ⇌ (-)-3-dehydroquinate  (intracellular)
   Genes: MLP_12810 or MLP_29220 or MetaCyc_GHBY_1293_MONOMER or MetaCyc_GHBY_2944_MONOMER

15. 2-Dehydro-3-deoxy-D-arabino-heptonate 7-phosphate phosphate-lyase (cyclyzing) (MNXR1594_i), EC 4.2.3.4, 4.6.1.3
   (-)-3-dehydroquinate + phosphate ⇌ 7-phospho-2-dehydro-3-deoxy-D-arabino-heptonate  (intracellular)
   Genes: MLP_26440 or MLP_29230 or MetaCyc_GHBY_2727_MONOMER or MetaCyc_GHBY_2666_MONOMER

16. Phosphoenolpyruvate:D-erythrose-4-phosphate C-(1-carboxyvinyl)transferase (phosphate hydrolysing, 2-carboxy-2-oxoethyl-forming) (MNXR1486_i), EC 2.5.1.54, 4.1.2.15
   H2O + D-erythrose 4-phosphate(2-) + phosphoenolpyruvate ⇌ 7-phospho-2-dehydro-3-deoxy-D-arabino-heptonate + phosphate  (intracellular)
   Genes: MLP_08760 or MLP_41610 or MetaCyc_GHBY_884_MONOMER or MetaCyc_GHBY_4189_MONOMER

17. L-quinate:NAD+ 3-oxidoreductase (MNXR5878_i), EC 1.1.1.24, 1.1.1.282
   H(+) + NADH(2-) + (-)-3-dehydroquinate ⇌ (-)-quinate + NAD(+)  (intracellular)
   Genes: MetaCyc_GHBY_2939_MONOMER

18. L-phenylalanine:NAD+ oxidoreductase (deaminating) (MNXR7121_i), EC 1.4.1.20, 1.4.1.9
   H2O + NAD(+) + L-phenylalanine ⇌ H(+) + NADH(2-) + NH4(+) + keto-phenylpyruvate  (intracellular)
   Genes: MLP_19820 or MLP_19830 or MLP_28550 or MLP_48240

19. chorismate pyruvate-lyase (amino-accepting; anthranilate-forming) (MNXR729_i), EC 4.1.3.27
   H(+) + anthranilate + H2O + pyruvate ⇌ NH4(+) + chorismate(2-)  (intracellular)
   Genes: MLP_29320

20. 5-O-(1-Carboxyvinyl)-3-phosphoshikimate phosphate-lyase (chorismate-forming) (MNXR1160_i), EC 4.2.3.5
   chorismate(2-) + phosphate ⇌ 5-O-(1-carboxylatovinyl)-3-phosphonatoshikimate  (intracellular)
   Genes: MLP_26460 or MetaCyc_GHBY_2668_MONOMER

21. Phosphoenolpyruvate:3-phosphoshikimate 5-O-(1-carboxyvinyl)-transferase (MNXR4464_i), EC 2.5.1.19
   3-phosphoshikimate + phosphoenolpyruvate ⇌ 5-O-(1-carboxylatovinyl)-3-phosphonatoshikimate + phosphate  (intracellular)
   Genes: MLP_30980 or MetaCyc_GHBY_3118_MONOMER

22. Chorismate pyruvate-lyase (amino-accepting) (MNXR32743_i), EC 4.1.3.27
   H(+) + anthranilate + pyruvate + L-glutamate ⇌ chorismate(2-) + L-glutamine zwitterion  (intracellular)
   Genes: MLP_29320 or MetaCyc_GHBY_2954_MONOMER or MetaCyc_GHBY_5326_MONOMER

23. Chorismate pyruvatemutase (MNXR1159_i), EC 5.4.99.5
   chorismate(2-) ⇌ prephenate  (intracellular)
   Genes: MLP_12230 or MetaCyc_GHBY_1234_MONOMER

24. L-Phenylalanine:oxygen oxidoreductase (deaminating) (MNXR10200_i), EC 1.4.3.2
   H2O + dioxygen + L-phenylalanine ⇌ NH4(+) + keto-phenylpyruvate + hydrogen peroxide  (intracellular)
   Genes: MLP_19820 or MLP_19830 or MLP_28550 or MLP_48240

25. L-Tyrosine:oxygen oxidoreductase (deaminating) (MNXR14134_i), EC 1.4.3.2
   H(+) + H2O + dioxygen + L-tyrosine zwitterion ⇌ H(+) + NH4(+) + 3-(4-hydroxyphenyl)pyruvate + hydrogen peroxide  (intracellular)
   Genes: MLP_19820 or MLP_19830 or MLP_28550 or MLP_48240

26. L-tyrosine:pyruvate aminotransferase (MNXR18726_i), EC 2.6.1.58
   pyruvate + L-tyrosine zwitterion ⇌ 3-(4-hydroxyphenyl)pyruvate + L-alanine zwitterion  (intracellular)
   Genes: MLP_19820 or MLP_19830 or MLP_28550 or MLP_48240

27. L-phenylalanine:pyruvate aminotransferase (MNXR8072_i), EC 2.6.1.58
   pyruvate + L-phenylalanine ⇌ keto-phenylpyruvate + L-alanine zwitterion  (intracellular)
   Genes: MLP_19820 or MLP_19830 or MLP_28550 or MLP_48240

28. L-Phenylalanine:2-oxoglutarate aminotransferase (MNXR32168_i), EC 2.6.1.1, 2.6.1.24, 2.6.1.42, 2.6.1.5, 2.6.1.57, 2.6.1.58, 2.6.1.60, 2.6.1.7, 2.6.1.9
   2-oxoglutarate + L-phenylalanine ⇌ keto-phenylpyruvate + L-glutamate  (intracellular)
   Genes: MLP_28550 or MLP_48240 or MLP_19820 or MLP_19830 or MetaCyc_GHBY_1069_MONOMER or MetaCyc_GHBY_2000_MONOMER or MetaCyc_GHBY_2001_MONOMER or MetaCyc_GHBY_4850_MONOMER

29. L-Phenylalanine,tetrahydrobiopterin:oxygen oxidoreductase (4-hydroxylating) (MNXR4243_i), EC 1.14.16.1
   5,6,7,8-tetrahydrobiopterin + dioxygen + L-phenylalanine ⇌ H2O + D-erythro-7,8-dihydrobiopterin + L-tyrosine zwitterion  (intracellular)
   Genes: MLP_36500

30. L-serine hydro-lyase (adding indole; L-tryptophan-forming) (MNXR5140_i), EC 4.2.1.122, 4.2.1.20
   H2O + L-tryptophan zwitterion ⇌ indole + L-serine  (intracellular)
   Genes: MLP_29280 or MLP_29270 or MetaCyc_GHBY_2949_MONOMER or MetaCyc_GHBY_2950_MONOMER

31. N-(5-Phospho-D-ribosyl)anthranilate:pyrophosphate phosphoribosyl-transferase (MNXR55047_i), EC 2.4.2.18
   anthranilate + 5-phosphoribosyl diphosphate ⇌ diphosphate(3-) + N-(5-phosphonato-beta-D-ribosyl)anthranilate  (intracellular)
   Genes: MLP_41830 or MetaCyc_GHBY_4211_MONOMER

32. N-(5-Phospho-beta-D-ribosyl)anthranilate ketol-isomerase (MNXR4422_i), EC 5.3.1.24
   N-(5-phosphonato-beta-D-ribosyl)anthranilate ⇌ 1-(2-carboxylatophenylamino)-1-deoxy-D-ribulose 5-phosphate(3-)  (intracellular)
   Genes: MLP_28460 or MetaCyc_GHBY_2951_MONOMER

33. 3-dehydroshikimate hydro-lyase (MNXR55234_i), EC 4.2.1.118
   3-Dehydroshikimate ⇌ H2O + 3,4-dihydroxybenzoate  (intracellular)

Genes: MLP_29270, MLP_29280, MetaCyc_GHBY_2949_MONOMER, MetaCyc_GHBY_2950_MONOMER, MLP_19820, MLP_19830, MLP_28550, MLP_48240, MetaCyc_GHBY_4850_MONOMER, MetaCyc_GHBY_1069_MONOMER, MetaCyc_GHBY_2000_MONOMER, MetaCyc_GHBY_2001_MONOMER, MLP_36500, MLP_08760, MLP_41610, MetaCyc_GHBY_884_MONOMER, MetaCyc_GHBY_4189_MONOMER, MLP_26460, MetaCyc_GHBY_2668_MONOMER, MLP_29290, MetaCyc_GHBY_2951_MONOMER, MLP_28460, MLP_41830, MetaCyc_GHBY_4211_MONOMER, MLP_29320, MetaCyc_GHBY_2954_MONOMER, MetaCyc_GHBY_5326_MONOMER, MLP_12230, MetaCyc_GHBY_1234_MONOMER, MLP_13150, MetaCyc_GHBY_1327_MONOMER, MLP_26090, MetaCyc_GHBY_2631_MONOMER, MLP_30980, MetaCyc_GHBY_3118_MONOMER, MLP_26450, MLP_29230, MetaCyc_GHBY_2667_MONOMER, MetaCyc_GHBY_2945_MONOMER, MLP_05010, MLP_12800, MLP_26480, MLP_29170, MetaCyc_GHBY_1292_MONOMER, MetaCyc_GHBY_2670_MONOMER, MetaCyc_GHBY_2939_MONOMER, MLP_12810, MLP_29220, MetaCyc_GHBY_1293_MONOMER, MetaCyc_GHBY_2944_MONOMER, MLP_26440, MetaCyc_GHBY_2727_MONOMER, MetaCyc_GHBY_2666_MONOMER, MLP_27050